Transport, ABC system in an organism or community that the file does not name
Subsystem of SRR9222194.asm1 (Gibbons-Lab/2021_microbiome_course_data), a genome-scale metabolic model of an organism or community that the file does not name. It holds 5 reactions and 6 genes.
The model file names no subsystems; reactions are grouped by the subsystem or pathway that their identifiers have in BiGG, VMH, KEGG or MetaCyc, so a group may be only a fragment of its pathway.

- 4-Aminobutanoate [periplasm] + ATP [cytosol] + H2O [cytosol] → 4-Aminobutanoate [cytosol] + ADP [cytosol] + H+ [cytosol] + Phosphate [cytosol]. GABA transport via ABC system  periplasm, encoded by k141_434_67 and k141_434_69.
- ATP [cytosol] + H2O [cytosol] + Phenylacetaldehyde [periplasm] → ADP [cytosol] + H+ [cytosol] + Phenylacetaldehyde [cytosol] + Phosphate [cytosol]. Phenylacetaldehyde transport via ABC system  periplasm, encoded by k141_681_367.
- ATP [cytosol] + H2O [cytosol] + Phenethylamine [periplasm] → ADP [cytosol] + H+ [cytosol] + Phenethylamine [cytosol] + Phosphate [cytosol]. Phenyl ethylamine transport via ABC system  periplasm, encoded by k141_681_367.
- ATP [cytosol] + H2O [cytosol] + Siroheme [periplasm] → ADP [cytosol] + H+ [cytosol] + Phosphate [cytosol] + Siroheme [cytosol]. Siroheme transport via ABC system  periplasm to cytosol, encoded by k141_403_138 and k141_795_2.
- ATP [cytosol] + H2O [cytosol] + Urea [periplasm] → ADP [cytosol] + H+ [cytosol] + Phosphate [cytosol] + Urea [cytosol]. Urea transport via ABC system (periplasm), encoded by k141_348_1. Rhea 32803, 32804; MetaNetX MNXR105155.